Organism: Mus musculus
Category: Metabolic
Propagated by homology from PW020944

## Description
A triglyceride (TG, triacylglycerol, TAG, or triacylglyceride) is an ester derived from glycerol and three fatty acids. Triglycerides are the main constituents of body fat in humans and other animals, as well as vegetable fat. They are also present in the blood to enable the bidirectional transference of adipose fat and blood glucose from the liver, and are a major component of human skin oils. (Wikipedia) De novo biosynthesis of triglycerides is also known as the phosphatidic acid pathway, and it is mainly associated with the liver and adipose tissue. All membrane-localized enzymes are coloured dark green in the image. First, dihydroxyacetone phosphate (or glycerone phosphate) from glycolysis is used by the cytosolic enzyme glycerol-3-phosphate dehydrogenase [NAD(+)] to synthesize sn-glycerol 3-phosphate. Second, the mitochondrial outer membrane enzyme glycerol-3-phosphate acyltransferase esterifies an acyl-group to the sn-1 position of sn-glycerol 3-phosphate to form 1-acyl-sn-glycerol 3-phosphate (lysophosphatidic acid or LPA). The next three steps are localized to the endoplasmic reticulum membrane. The enzyme 1-acyl-sn-glycerol-3-phosphate acyltransferase converts LPA into phosphatidic acid (1,2-diacyl-sn-glycerol 3-phosphate) by esterifying an acyl-group to the sn-2 position of the glycerol backbone. Next, magnesium-dependent phosphatidate phosphatase catalyzes the conversion of phosphatidic acid into diacylglycerol. Last, the enzyme diacylglycerol O-acyltransferase synthesizes triacylglycerol from diacylglycerol and a fatty acyl-CoA.

## Reactions among these elements
1. Dihydroxyacetone phosphate + NADH => Glycerol 3-phosphate + NAD; catalyst: Glycerol-3-phosphate dehydrogenase [NAD(+)], cytoplasmic (Gpd1)
2. Docosanoyl-CoA + Glycerol 3-phosphate => Coenzyme A + LysoPA(22:0/0:0); catalyst: Glycerol-3-phosphate acyltransferase (Gpam)
3. LysoPA(22:0/0:0) + Docosahexaenoyl-CoA => Coenzyme A + PA(22:0/22:6(4Z,7Z,10Z,13Z,16Z,19Z)); catalyst: 1-Acyl-sn-glycerol-3-phosphate acyltransferase (Agpat2)
4. PA(22:0/22:6(4Z,7Z,10Z,13Z,16Z,19Z)) + Water => DG(22:0/22:6(4Z,7Z,10Z,13Z,16Z,19Z)/0:0) + Phosphate; catalyst: Phosphatidate phosphatase (Lpin1)
5. DG(22:0/22:6(4Z,7Z,10Z,13Z,16Z,19Z)/0:0) + Eicosapentaenoyl-CoA => TG(22:0/22:6(4Z,7Z,10Z,13Z,16Z,19Z)/20:5(5Z,8Z,11Z,14Z,17Z)) + Coenzyme A; catalyst: Diacylglycerol O-acyltransferase

## Proteins
Glycerol-3-phosphate dehydrogenase [NAD(+)], cytoplasmic (Gpd1, P13707)

## Metabolites
Coenzyme A; DG(22:0/22:6(4Z,7Z,10Z,13Z,16Z,19Z)/0:0); Dihydroxyacetone phosphate; Docosahexaenoyl-CoA; Docosanoyl-CoA; Eicosapentaenoyl-CoA; Glycerol 3-phosphate; Hydrogen Ion; LysoPA(22:0/0:0); NAD; NADH; PA(22:0/22:6(4Z,7Z,10Z,13Z,16Z,19Z)); Phosphate; TG(22:0/22:6(4Z,7Z,10Z,13Z,16Z,19Z)/20:5(5Z,8Z,11Z,14Z,17Z)); Water

Pathway: De Novo Triacylglycerol Biosynthesis TG(22:0/22:6(4Z,7Z,10Z,13Z,16Z,19Z)/20:5(5Z,8Z,11Z,14Z,17Z)) (PW136095)